Cardiolipin Biosynthesis CL(16:0/18:2(9Z,12Z)/20:3(5Z,8Z,11Z)/20:3(5Z,8Z,11Z)) (SMP0083783, PW084801)

Organism: Caenorhabditis elegans
Category: Metabolic

Description:
Cardiolipin (CL) is an important component of the inner mitochondrial membrane where it constitutes about 20% of the total lipid composition. It is essential for the optimal function of numerous enzymes that are involved in mitochondrial energy metabolism (Wikipedia). Cardiolipin biosynthesis occurs mainly in the mitochondria, but there also exists an alternative synthesis route for CDP-diacylglycerol that takes place in the endoplasmic reticulum. This second route may supplement this pathway. All membrane-localized enzymes are coloured dark green in the image. First, dihydroxyacetone phosphate (or glycerone phosphate) from glycolysis is used by the cytosolic enzyme glycerol-3-phosphate dehydrogenase [NAD(+)] to synthesize sn-glycerol 3-phosphate. Second, the mitochondrial outer membrane enzyme glycerol-3-phosphate acyltransferase esterifies an acyl-group to the sn-1 position of sn-glycerol 3-phosphate to form 1-acyl-sn-glycerol 3-phosphate (lysophosphatidic acid or LPA). Third, the enzyme 1-acyl-sn-glycerol-3-phosphate acyltransferase converts LPA into phosphatidic acid (PA or 1,2-diacyl-sn-glycerol 3-phosphate) by esterifying an acyl-group to the sn-2 position of the glycerol backbone. PA is then transferred to the inner mitochondrial membrane to continue cardiolipin synthesis. Fourth, magnesium-dependent phosphatidate cytidylyltransferase catalyzes the conversion of PA into CDP-diacylglycerol. Fifth, CDP-diacylglycerol--glycerol-3-phosphate 3-phosphatidyltransferase synthesizes phosphatidylglycerophosphate (PGP). Sixth, phosphatidylglycerophosphatase and protein-tyrosine phosphatase dephosphorylates PGP to form phosphatidylglycerol (PG). Last, cardiolipin synthase catalyzes the synthesis of cardiolipin by transferring a phosphatidyl group from a second CDP-diacylglycerol to PG.

Proteins:
Probable glycerol-3-phosphate dehydrogenase 2 (gpdh-2, P34517); Probable cardiolipin synthase (CMP-forming) (crls-1, O01916); Uncharacterized protein (F13D11.3, Q19388); CDP-diacylglycerol--glycerol-3-phosphate 3-phosphatidyltransferase (pgs-1, Q9BL79); Phosphatidate cytidylyltransferase (cdgs-1, P53439); Putative 1-acyl-sn-glycerol-3-phosphate acyltransferase acl-1 (acl-1, Q93841); Probable glycerol-3-phosphate acyltransferase, mitochondrial (acl-6, Q22949)

Metabolites:
CDP-DG(16:0/18:2(9Z,12Z)); CDP-DG(20:3(5Z,8Z,11Z)/20:3(5Z,8Z,11Z)); CL(16:0/18:2(9Z,12Z)/20:3(5Z,8Z,11Z)/20:3(5Z,8Z,11Z)); Coenzyme A; Cytidine monophosphate; Cytidine triphosphate; Dihydroxyacetone phosphate; Glycerol 3-phosphate; Hydrogen Ion; LPA(16:0/0:0); Linoleoyl-CoA; NAD; NADH; PA(16:0/18:2(9Z,12Z)); PG(16:0/18:2(9Z,12Z)); PGP(16:0/18:2(9Z,12Z)); Palmityl-CoA; Phosphate; Pyrophosphate; Water

Reactions:
1. NADH + Dihydroxyacetone phosphate + Hydrogen Ion => NAD + Glycerol 3-phosphate; catalysed by Glycerol-3-phosphate dehydrogenase [NAD(+)], cytoplasmic (gpdh-2)
2. Palmityl-CoA + Glycerol 3-phosphate => Coenzyme A + LPA(16:0/0:0); catalysed by Probable glycerol-3-phosphate acyltransferase, mitochondrial (acl-6)
3. Linoleoyl-CoA + LPA(16:0/0:0) => Coenzyme A + PA(16:0/18:2(9Z,12Z)); catalysed by Putative 1-acyl-sn-glycerol-3-phosphate acyltransferase acl-1 (acl-1)
4. Transport: PA(16:0/18:2(9Z,12Z)) [Mitochondrial Outer Membrane] => PA(16:0/18:2(9Z,12Z)) [Mitochondrial Inner Membrane]
5. Cytidine triphosphate + PA(16:0/18:2(9Z,12Z)) => CDP-DG(16:0/18:2(9Z,12Z)) + Pyrophosphate; catalysed by Phosphatidate cytidylyltransferase (cdgs-1); EC 2.7.7.41
6. CDP-DG(16:0/18:2(9Z,12Z)) + Glycerol 3-phosphate => Cytidine monophosphate + PGP(16:0/18:2(9Z,12Z)); catalysed by CDP-diacylglycerol--glycerol-3-phosphate 3-phosphatidyltransferase (pgs-1); EC 2.7.8.5
7. Water + PGP(16:0/18:2(9Z,12Z)) => PG(16:0/18:2(9Z,12Z)) + Phosphate; catalysed by Uncharacterized protein (F13D11.3)
8. CDP-DG(20:3(5Z,8Z,11Z)/20:3(5Z,8Z,11Z)) + PG(16:0/18:2(9Z,12Z)) => Cytidine monophosphate + CL(16:0/18:2(9Z,12Z)/20:3(5Z,8Z,11Z)/20:3(5Z,8Z,11Z)); catalysed by Probable cardiolipin synthase (CMP-forming) (crls-1)

Linked pathways:
Glycolysis via Dihydroxyacetone phosphate